# De Novo Triacylglycerol Biosynthesis TG(22:2(13Z,16Z)/14:0/20:5(5Z,8Z,11Z,14Z,17Z)) (SMP0024981, PW025856)

Organism: Homo sapiens
Category: Metabolic

## Description
A triglyceride (TG, triacylglycerol, TAG, or triacylglyceride) is an ester derived from glycerol and three fatty acids. Triglycerides are the main constituents of body fat in humans and other animals, as well as vegetable fat. They are also present in the blood to enable the bidirectional transference of adipose fat and blood glucose from the liver, and are a major component of human skin oils. (Wikipedia) De novo biosynthesis of triglycerides is also known as the phosphatidic acid pathway, and it is mainly associated with the liver and adipose tissue. All membrane-localized enzymes are coloured dark green in the image. First, dihydroxyacetone phosphate (or glycerone phosphate) from glycolysis is used by the cytosolic enzyme glycerol-3-phosphate dehydrogenase [NAD(+)] to synthesize sn-glycerol 3-phosphate. Second, the mitochondrial outer membrane enzyme glycerol-3-phosphate acyltransferase esterifies an acyl-group to the sn-1 position of sn-glycerol 3-phosphate to form 1-acyl-sn-glycerol 3-phosphate (lysophosphatidic acid or LPA). The next three steps are localized to the endoplasmic reticulum membrane. The enzyme 1-acyl-sn-glycerol-3-phosphate acyltransferase converts LPA into phosphatidic acid (1,2-diacyl-sn-glycerol 3-phosphate) by esterifying an acyl-group to the sn-2 position of the glycerol backbone. Next, magnesium-dependent phosphatidate phosphatase catalyzes the conversion of phosphatidic acid into diacylglycerol. Last, the enzyme diacylglycerol O-acyltransferase synthesizes triacylglycerol from diacylglycerol and a fatty acyl-CoA.

## Reactions and transport
1. NADH + Dihydroxyacetone phosphate + Hydrogen Ion => NAD + Glycerol 3-phosphate; catalyst: Glycerol-3-phosphate dehydrogenase [NAD(+)], cytoplasmic (GPD1)
2. Docosadienoyl-CoA + Glycerol 3-phosphate => Coenzyme A + LPA(22:2(13Z,16Z)/0:0); catalyst: Glycerol-3-phosphate acyltransferase 1, mitochondrial (GPAM)
3. LPA(22:2(13Z,16Z)/0:0) + Tetradecanoyl-CoA => Coenzyme A + PA(22:2(13Z,16Z)/14:0); catalyst: 1-acyl-sn-glycerol-3-phosphate acyltransferase alpha (AGPAT1)
4. PA(22:2(13Z,16Z)/14:0) + Water => DG(22:2(13Z,16Z)/14:0/0:0) + Phosphate; catalyst: Phosphatidate phosphatase LPIN1 (LPIN1)
5. DG(22:2(13Z,16Z)/14:0/0:0) + Eicosapentaenoyl-CoA => Coenzyme A + TG(22:2(13Z,16Z)/14:0/20:5(5Z,8Z,11Z,14Z,17Z)); catalyst: Diacylglycerol O-acyltransferase 1 (DGAT1)

## Linked pathways
Glycolysis via Dihydroxyacetone phosphate

## Proteins
Glycerol-3-phosphate acyltransferase 1, mitochondrial (GPAM, Q9HCL2); Glycerol-3-phosphate dehydrogenase [NAD(+)], cytoplasmic (GPD1, P21695); 1-acyl-sn-glycerol-3-phosphate acyltransferase alpha (AGPAT1, Q99943); Diacylglycerol O-acyltransferase 1 (DGAT1, O75907); Phosphatidate phosphatase LPIN1 (LPIN1, Q14693)

## Metabolites
Coenzyme A; DG(22:2(13Z,16Z)/14:0/0:0); Dihydroxyacetone phosphate; Docosadienoyl-CoA; Eicosapentaenoyl-CoA; Glycerol 3-phosphate; Hydrogen Ion; LPA(22:2(13Z,16Z)/0:0); NAD; NADH; PA(22:2(13Z,16Z)/14:0); Phosphate; TG(22:2(13Z,16Z)/14:0/20:5(5Z,8Z,11Z,14Z,17Z)); Tetradecanoyl-CoA; Water

## References
PMID 18238778, PMID 21873652, PMID 16214399, PMID 8944226, PMID 24549054, PMID 7772607, PMID 14702039, PMID 17974005